One subsystem of AGORA2 Lactobacillus kunkeei EFB6, a genome-scale metabolic model of Lactobacillus kunkeei EFB6, version 2.01: 7 reactions and 3 genes.
Reactions are grouped by the subsystem they have in other AGORA2 strains.

- Fumarate + Menaquinol 8 -> Menaquinone 8 + Succinate in the cytoplasm. fumarate reductase (EC 1.3.99.1), encoded by unknown genes and LAKU_RS06085 and unknown genes. MetaNetX MNXR26704.
- FAD + Succinate <-> FADH2 + Fumarate in the cytoplasm. succinate dehydrogenase (EC 1.3.5.2), encoded by LAKU_RS06085. MetaNetX MNXR82874.
- 2-Demethylmenaquinol 8 + Fumarate -> 2-Demethylmenaquinone 8 + Succinate in the cytoplasm. fumarate reductase (EC 1.3.99.1), encoded by unknown genes and LAKU_RS06085 and unknown genes. MetaNetX MNXR69006.
- Ubiquinone-8 + Succinate -> Fumarate + Ubiquinol-8 in the cytoplasm. succinate dehydrogenase (irreversible) (EC 1.3.5.2), encoded by LAKU_RS06085 and unknown genes. MetaNetX MNXR69008.
- Fumarate + Ubiquinol-8 -> Ubiquinone-8 + Succinate in the cytoplasm. fumarate reductase (EC 1.3.99.1), no gene assigned.
- Fumarate + H2O <-> L-malate in the cytoplasm. Fumarase (EC 4.2.1.2), encoded by LAKU_RS03845. Rhea 12463; KEGG R01082; MetaNetX MNXR99705.
- L-malate + NAD+ -> CO2 + NADH + Pyruvate in the cytoplasm. malic enzyme (NAD) (EC 1.1.1.38), encoded by LAKU_RS02365. MetaNetX MNXR3470.

Subsystem: Citric acid cycle